BiGGr 562_16372: Nucleotide Metabolism
Organism: Escherichia coli (genome 562.16372)
9 reactions and 9 genes.
The model file names no subsystems; reactions are grouped by the subsystem or pathway that their identifiers have in BiGG, VMH, KEGG or MetaCyc, so a group may be only a fragment of its pathway.

- cytidine + GTP(4-) => cytidine 5'-monophosphate(2-) + GDP(3-) + hydron in the cytosol. cytidine kinase (GTP), encoded by GLMKKJFH_01979.
- 2'-deoxyuridine + phosphate <=> 2-deoxy-alpha-D-ribose 1-phosphate(2-) + uracil in the cytosol. deoxyuridine phosphorylase, encoded by GLMKKJFH_04337 or GLMKKJFH_04339.
- 2'-deoxyadenosine + phosphate <=> 2-deoxy-alpha-D-ribose 1-phosphate(2-) + adenine in the cytosol. purine-nucleoside phosphorylase (Deoxyadenosine), encoded by GLMKKJFH_04339.
- ATP(4-) + uridine => ADP(3-) + hydron + uridine 5'-monophosphate(2-) in the cytosol. uridine kinase (ATP:Uridine), encoded by GLMKKJFH_01979.
- GTP(4-) + H2O => guanosine 5'-monophosphate(2-) + hydron + diphosphate(3-) in the cytosol. Nucleoside triphosphate pyrophosphorylase (gtp), encoded by GLMKKJFH_00098 or GLMKKJFH_02643.
- ADP-D-ribose(2-) + H2O => adenosine 5'-monophosphate(2-) + 2 hydron + D-ribofuranose 5-phosphate(2-) in the cytosol. ADPribose diphosphatase, encoded by GLMKKJFH_03273 or GLMKKJFH_02918.
- H2O + ITP(4-) => hydron + IMP(2-) + diphosphate(3-) in the cytosol. Nucleoside triphosphate pyrophosphorylase (itp), encoded by GLMKKJFH_02809.
- H2O + XTP(4-) => hydron + diphosphate(3-) + 5'-xanthylate(2-) in the cytosol. Nucleoside triphosphate pyrophosphorylase (xtp), encoded by GLMKKJFH_02809.
- ATP(4-) + pyridoxaminium(1+) => ADP(3-) + hydron + pyridoxamine 5'-phosphate(1-) in the cytosol. pyridoxamine kinase, encoded by GLMKKJFH_02309.

Genes: GLMKKJFH_01979, GLMKKJFH_04337, GLMKKJFH_04339, GLMKKJFH_00098, GLMKKJFH_02643, GLMKKJFH_03273, GLMKKJFH_02918, GLMKKJFH_02809, GLMKKJFH_02309